One subsystem of Nogales2008 - Genome-scale metabolic network of Pseudomonas putida (iJN746) (ankueken/network_reduction_by_balanced_complexes), a genome-scale metabolic model of Pseudomonas putida KT2440: 8 reactions and 4 genes.
The model file names no subsystems; reactions are grouped by the subsystem or pathway that their identifiers have in BiGG, VMH, KEGG or MetaCyc, so a group may be only a fragment of its pathway.

reaction | equation | compartment | EC | gene rule | PMID
4-Hydroxyphenylpyruvate:oxygen oxidoreductase | 3-(4-Hydroxyphenyl)pyruvate + O2 => CO2 + Homogentisate | cytosol | 1.13.11.27 | PP_3433 | -
Homogentisate:oxygen 1,2-oxidoreductase (decyclizing) | Homogentisate + O2 => 4-Maleylacetoacetate + H+ | cytosol | 1.13.11.5 | PP_4621 | -
maleylacetoacetate isomerase | 4-Maleylacetoacetate => 4-Fumarylacetoacetate | cytosol | 5.2.1.2 | PP_4619 | -
fumarylacetoacetase | 4-Fumarylacetoacetate + H2O => Acetoacetate + Fumarate + H+ | cytosol | 3.7.1.2 | PP_4620 | -
fumarylacetoacetase | Acetoacetate + Fumarate + H+ => 4-Fumarylacetoacetate + H2O | cytosol | 3.7.1.2 | PP_4620 | -
maleylacetoacetate isomerase | 4-Fumarylacetoacetate => 4-Maleylacetoacetate | cytosol | 5.2.1.2 | PP_4619 | -
Homogentisate:oxygen 1,2-oxidoreductase (decyclizing) | 4-Maleylacetoacetate + H+ => Homogentisate + O2 | cytosol | 1.13.11.5 | PP_4621 | -
4-Hydroxyphenylpyruvate:oxygen oxidoreductase | CO2 + Homogentisate => 3-(4-Hydroxyphenyl)pyruvate + O2 | cytosol | 1.13.11.27 | PP_3433 | -

Genes: PP_3433, PP_4620, PP_4621, PP_4619

Subsystem: Tyrosine metabolism